A KEGG organism pathway
Organism: Fusarium musae (Eukaryotes > Fungi > Ascomycetes > Sordariomycetes)
The steps and any description are KEGG's general ones. This genome's genes are matched to them by orthology.

[Reaction sequence 1]
Step 1: Pyruvate => (S)-2-Acetolactate. (S)-2-Acetolactate + CO2 <=> 2 Pyruvate (R00226, EC 2.2.1.6). Catalysed by acetolactate synthase I/II/III large subunit: ILV2_2 (J7337_011533); acetolactate synthase I/III small subunit: ILV6 (J7337_006984).
Step 2: (S)-2-Acetolactate <=> 3-Hydroxy-3-methyl-2-oxobutanoic acid (R05071, EC 1.1.1.86). Catalysed by ketol-acid reductoisomerase: ILV2_1 (J7337_005752).
Step 3: 3-Hydroxy-3-methyl-2-oxobutanoic acid => (R)-2,3-Dihydroxy-3-methylbutanoate. (R)-2,3-Dihydroxy-3-methylbutanoate + NADP+ <=> 3-Hydroxy-3-methyl-2-oxobutanoic acid + NADPH + H+ (R04440, EC 1.1.1.86). Catalysed by ketol-acid reductoisomerase: ILV2_1.
Alternative to steps 2-3: (S)-2-Acetolactate => (R)-2,3-Dihydroxy-3-methylbutanoate. (R)-2,3-Dihydroxy-3-methylbutanoate + NADP+ <=> (S)-2-Acetolactate + NADPH + H+ (R04439, EC 1.1.1.86). Catalysed by ketol-acid reductoisomerase: ILV2_1.
Step 4: (R)-2,3-Dihydroxy-3-methylbutanoate => 3-Methyl-2-oxobutanoic acid. (R)-2,3-Dihydroxy-3-methylbutanoate <=> 3-Methyl-2-oxobutanoic acid + H2O (R04441, EC 4.2.1.9). Catalysed by dihydroxy-acid dehydratase: J7337_005412, J7337_010481.
Step 5: 3-Methyl-2-oxobutanoic acid <=> L-Valine. L-Valine + 2-Oxoglutarate <=> 3-Methyl-2-oxobutanoic acid + L-Glutamate (R01214, EC 2.6.1.42). Catalysed by branched-chain amino acid aminotransferase: BAT1 (J7337_004066), J7337_004791, J7337_012021, J7337_013111.
Step 6: New starting compound: 2-Oxobutanoate => (S)-2-Aceto-2-hydroxybutanoate. Pyruvate + 2-Oxobutanoate <=> (S)-2-Aceto-2-hydroxybutanoate + CO2 (R08648, EC 2.2.1.6). Catalysed by acetolactate synthase I/II/III large subunit: ILV2_2; acetolactate synthase I/III small subunit: ILV6.
Step 7: (S)-2-Aceto-2-hydroxybutanoate <=> (R)-3-Hydroxy-3-methyl-2-oxopentanoate (R05069, EC 1.1.1.86). Catalysed by ketol-acid reductoisomerase: ILV2_1.
Step 8: (R)-3-Hydroxy-3-methyl-2-oxopentanoate => (R)-2,3-Dihydroxy-3-methylpentanoate. (R)-2,3-Dihydroxy-3-methylpentanoate + NADP+ <=> (R)-3-Hydroxy-3-methyl-2-oxopentanoate + NADPH + H+ (R05068, EC 1.1.1.86). Catalysed by ketol-acid reductoisomerase: ILV2_1.
Step 9: (R)-2,3-Dihydroxy-3-methylpentanoate => (S)-3-Methyl-2-oxopentanoic acid. (R)-2,3-Dihydroxy-3-methylpentanoate <=> (S)-3-Methyl-2-oxopentanoic acid + H2O (R05070, EC 4.2.1.9). Catalysed by dihydroxy-acid dehydratase: J7337_005412, J7337_010481.
Step 10: (S)-3-Methyl-2-oxopentanoic acid <=> L-Isoleucine. L-Isoleucine + 2-Oxoglutarate <=> (S)-3-Methyl-2-oxopentanoic acid + L-Glutamate (R02199, EC 2.6.1.42). Catalysed by branched-chain amino acid aminotransferase: BAT1, J7337_004791, J7337_012021, J7337_013111.

[Reaction sequence 2]
Step 1: Oxaloacetate + Acetyl-CoA => Citrate. Citrate + CoA <=> Acetyl-CoA + H2O + Oxaloacetate (R00351, EC 2.3.3.1). Catalysed by citrate synthase: CIT1 (J7337_000460), J7337_011212.
Step 2: Citrate => Isocitrate. Citrate <=> cis-Aconitate + H2O (R01325, EC 4.2.1.3). Catalysed by aconitate hydratase: J7337_007155, J7337_007614. Then: Isocitrate <=> cis-Aconitate + H2O (R01900, EC 4.2.1.3). Catalysed by aconitate hydratase: J7337_007155, J7337_007614. Alternatively: Citrate <=> Isocitrate (R01324, EC 4.2.1.3). Catalysed by aconitate hydratase: J7337_007155, J7337_007614.
Step 3: Isocitrate => 2-Oxoglutarate. Isocitrate + NADP+ <=> Oxalosuccinate + NADPH + H+ (R01899, EC 1.1.1.42). Catalysed by isocitrate dehydrogenase: J7337_005981. Then: Oxalosuccinate <=> 2-Oxoglutarate + CO2 (R00268, EC 1.1.1.42). Catalysed by isocitrate dehydrogenase: J7337_005981. Alternatively: Isocitrate + NADP+ <=> 2-Oxoglutarate + CO2 + NADPH + H+ (R00267, EC 1.1.1.42). Catalysed by isocitrate dehydrogenase: J7337_005981. Alternatively: Isocitrate + NAD+ <=> 2-Oxoglutarate + CO2 + NADH + H+ (R00709, EC 1.1.1.41). Catalysed by isocitrate dehydrogenase (NAD+): IDH2 (J7337_004139), IDH1 (J7337_004846).

[Reaction sequence 3]
Step 1: L-Glutamate => N-Acetyl-L-glutamate. Acetyl-CoA + L-Glutamate <=> CoA + N-Acetyl-L-glutamate (R00259, EC 2.3.1.1). Catalysed by amino-acid N-acetyltransferase: J7337_010684; glutamate N-acetyltransferase / amino-acid N-acetyltransferase: J7337_006762.
Step 2: N-Acetyl-L-glutamate => N-Acetyl-L-glutamate 5-phosphate. ATP + N-Acetyl-L-glutamate <=> ADP + N-Acetyl-L-glutamate 5-phosphate (R02649, EC 2.7.2.8). Catalysed by N-acetyl-gamma-glutamyl-phosphate reductase / acetylglutamate kinase: ARG6_1 (J7337_008556).
Step 3: N-Acetyl-L-glutamate 5-phosphate => N-Acetyl-L-glutamate 5-semialdehyde. N-Acetyl-L-glutamate 5-semialdehyde + Orthophosphate + NADP+ <=> N-Acetyl-L-glutamate 5-phosphate + NADPH + H+ (R03443, EC 1.2.1.38). Catalysed by N-acetyl-gamma-glutamyl-phosphate reductase / acetylglutamate kinase: ARG6_1.
Step 4: N-Acetyl-L-glutamate 5-semialdehyde => N-Acetylornithine. N-Acetylornithine + 2-Oxoglutarate <=> N-Acetyl-L-glutamate 5-semialdehyde + L-Glutamate (R02283, EC 2.6.1.11). Catalysed by acetylornithine aminotransferase: ARG8 (J7337_000307).
Step 5: N-Acetylornithine => L-Ornithine. N-Acetylornithine + H2O <=> Acetate + L-Ornithine (R00669, EC 3.5.1.16). Catalysed by acetylornithine deacetylase: J7337_004741. Alternatively: N-Acetylornithine + L-Glutamate <=> L-Ornithine + N-Acetyl-L-glutamate (R02282, EC 2.3.1.35). Catalysed by glutamate N-acetyltransferase / amino-acid N-acetyltransferase: J7337_006762.

[Reaction sequence 4]
Step 1: 2-Oxoglutarate + Acetyl-CoA => (R)-2-Hydroxybutane-1,2,4-tricarboxylate. Acetyl-CoA + H2O + 2-Oxoglutarate <=> (R)-2-Hydroxybutane-1,2,4-tricarboxylate + CoA (R00271, EC 2.3.3.14). Catalysed by homocitrate synthase: LYS1_1 (J7337_001595), J7337_010079.
Step 2: (R)-2-Hydroxybutane-1,2,4-tricarboxylate => (Z)-But-1-ene-1,2,4-tricarboxylate. (R)-2-Hydroxybutane-1,2,4-tricarboxylate <=> (Z)-But-1-ene-1,2,4-tricarboxylate + H2O (R03444, EC 4.2.1.-). Catalysed by homoaconitase: J7337_005830.
Step 3: (Z)-But-1-ene-1,2,4-tricarboxylate => Homoisocitrate. Homoisocitrate <=> (Z)-But-1-ene-1,2,4-tricarboxylate + H2O (R04371, EC 4.2.1.36). Catalysed by homoaconitate hydratase: LYS4 (J7337_010041).
Step 4: Homoisocitrate => 2-Oxoadipate. Homoisocitrate + NAD+ <=> 2-Oxoadipate + CO2 + NADH + H+ (R01934, EC 1.1.1.87). Catalysed by homoisocitrate dehydrogenase: LYS12 (J7337_000493).

[Reaction sequence 5]
Step 1: 3-Methyl-2-oxobutanoic acid + Acetyl-CoA => alpha-Isopropylmalate. alpha-Isopropylmalate + CoA <=> Acetyl-CoA + 3-Methyl-2-oxobutanoic acid + H2O (R01213, EC 2.3.3.13). Catalysed by 2-isopropylmalate synthase: J7337_002288.
Step 2: alpha-Isopropylmalate => (2R,3S)-3-Isopropylmalate. alpha-Isopropylmalate <=> 2-Isopropylmaleate + H2O (R03968, EC 4.2.1.33). Catalysed by 3-isopropylmalate dehydratase: J7337_004148. Then: (2R,3S)-3-Isopropylmalate <=> 2-Isopropylmaleate + H2O (R04001, EC 4.2.1.33). Catalysed by 3-isopropylmalate dehydratase: J7337_004148.
Step 3: (2R,3S)-3-Isopropylmalate => 4-Methyl-2-oxopentanoate. (2R,3S)-3-Isopropylmalate + NAD+ <=> (2S)-2-Isopropyl-3-oxosuccinate + NADH + H+ (R04426, EC 1.1.1.85). Catalysed by 3-isopropylmalate dehydrogenase: LEU2_1 (J7337_001966), LEU2_2 (J7337_006264), LEU1 (J7337_006783). Then: 4-Methyl-2-oxopentanoate + CO2 <=> (2S)-2-Isopropyl-3-oxosuccinate (R01652). Non-enzymatic.

[Further reactions]
D-erythro-3-Methylmalate => 2-Oxobutanoate. 2-Oxobutanoate + CO2 + NADH + H+ <=> D-erythro-3-Methylmalate + NAD+ (R00994, EC 1.1.1.85). Catalysed by 3-isopropylmalate dehydrogenase: LEU2_1, LEU2_2, LEU1.
L-Aspartate => 4-Phospho-L-aspartate. ATP + L-Aspartate <=> ADP + 4-Phospho-L-aspartate (R00480, EC 2.7.2.4). Catalysed by aspartate kinase: J7337_003113, FUB3 (J7337_003449).
4-Phospho-L-aspartate => L-Aspartate 4-semialdehyde. L-Aspartate 4-semialdehyde + Orthophosphate + NADP+ <=> 4-Phospho-L-aspartate + NADPH + H+ (R02291, EC 1.2.1.11). Catalysed by aspartate-semialdehyde dehydrogenase: J7337_008514.
2-Oxoglutarate <=> L-Glutamate. L-Alanine + 2-Oxoglutarate <=> Pyruvate + L-Glutamate (R00258, EC 2.6.1.2). Catalysed by alanine transaminase: J7337_008455.
Links 2-Oxoglutarate + L-Phenylalanine and L-Glutamate + Phenylpyruvate. L-Phenylalanine + 2-Oxoglutarate <=> Phenylpyruvate + L-Glutamate (R00694, EC 2.6.1.1, 2.6.1.5, 2.6.1.57). Catalysed by aromatic amino acid aminotransferase I / 2-aminoadipate transaminase: J7337_000607, J7337_003508; aspartate aminotransferase, cytoplasmic: J7337_004440, J7337_007713; aspartate aminotransferase, mitochondrial: GOT2 (J7337_009813).
Links 2-Oxoglutarate + L-Tyrosine and L-Glutamate + 3-(4-Hydroxyphenyl)pyruvate. L-Tyrosine + 2-Oxoglutarate <=> 3-(4-Hydroxyphenyl)pyruvate + L-Glutamate (R00734, EC 2.6.1.1, 2.6.1.5, 2.6.1.57). Catalysed by aromatic amino acid aminotransferase I / 2-aminoadipate transaminase: J7337_000607, J7337_003508; aspartate aminotransferase, cytoplasmic: J7337_004440, J7337_007713; aspartate aminotransferase, mitochondrial: GOT2.
2-Oxoglutarate => Succinyl-CoA. 2-Oxoglutarate + CoA + NAD+ <=> Succinyl-CoA + CO2 + NADH + H+ (R08549, EC 1.2.1.105). Catalysed by 2-oxoglutarate dehydrogenase E1 component: KGD1 (J7337_011776); dihydrolipoyl dehydrogenase: LPD1 (J7337_007114), J7337_009699; 2-oxoglutarate dehydrogenase E2 component (dihydrolipoamide succinyltransferase): KGD2 (J7337_007137), J7337_010039.
Homoisocitrate => Oxaloglutarate. Homoisocitrate + NAD+ <=> Oxaloglutarate + NADH + H+ (R04862, EC 1.1.1.87). Catalysed by homoisocitrate dehydrogenase: LYS12.
Oxaloglutarate => 2-Oxoadipate. Oxaloglutarate <=> 2-Oxoadipate + CO2 (R01936, EC 1.1.1.87). Catalysed by homoisocitrate dehydrogenase: LYS12.
2-Oxoadipate => Glutaryl-CoA. 2-Oxoadipate + CoA + NAD+ <=> Glutaryl-CoA + CO2 + NADH + H+ (R01933, EC 1.2.1.-). Catalysed by dihydrolipoyl dehydrogenase: LPD1, J7337_009699; 2-oxoglutarate dehydrogenase E2 component (dihydrolipoamide succinyltransferase): KGD2, J7337_010039.
2-Oxoadipate <=> L-2-Aminoadipate. L-2-Aminoadipate + 2-Oxoglutarate <=> 2-Oxoadipate + L-Glutamate (R01939, EC 2.6.1.39). Catalysed by aromatic amino acid aminotransferase I / 2-aminoadipate transaminase: J7337_000607, J7337_003508.
Pyruvate => Acetyl-CoA. Pyruvate + CoA + NAD+ <=> Acetyl-CoA + CO2 + NADH + H+ (R00209, EC 1.2.1.104). Catalysed by pyruvate dehydrogenase E1 component subunit alpha: PDA1 (J7337_009695); pyruvate dehydrogenase E1 component subunit beta: PDB1 (J7337_008918); dihydrolipoyl dehydrogenase: LPD1, J7337_009699; pyruvate dehydrogenase E2 component (dihydrolipoyllysine-residue acetyltransferase): MRP3 (J7337_011632).
3-Methyl-2-oxobutanoic acid => 2-Methylpropanoyl-CoA. 3-Methyl-2-oxobutanoic acid + CoA + NAD+ <=> 2-Methylpropanoyl-CoA + CO2 + NADH + H+ (R01210, EC 1.2.1.25). Catalysed by 2-oxoisovalerate dehydrogenase E1 component subunit alpha: J7337_001970, J7337_003877; 2-oxoisovalerate dehydrogenase E1 component subunit beta: J7337_001971, J7337_008394; dihydrolipoyl dehydrogenase: LPD1, J7337_009699; 2-oxoisovalerate dehydrogenase E2 component (dihydrolipoyl transacylase): J7337_000869, J7337_001969.
2-Oxobutanoate <=> (S)-2-Aminobutanoate. (S)-2-Aminobutanoate + 2-Oxoglutarate <=> 2-Oxobutanoate + L-Glutamate (R10991, EC 2.6.1.42). Catalysed by branched-chain amino acid aminotransferase: BAT1, J7337_004791, J7337_012021, J7337_013111.
(S)-3-Methyl-2-oxopentanoic acid => (S)-2-Methylbutanoyl-CoA. (S)-3-Methyl-2-oxopentanoic acid + CoA + NAD+ <=> (S)-2-Methylbutanoyl-CoA + CO2 + NADH + H+ (R03171, EC 1.2.1.25). Catalysed by 2-oxoisovalerate dehydrogenase E1 component subunit alpha: J7337_001970, J7337_003877; 2-oxoisovalerate dehydrogenase E1 component subunit beta: J7337_001971, J7337_008394; dihydrolipoyl dehydrogenase: LPD1, J7337_009699; 2-oxoisovalerate dehydrogenase E2 component (dihydrolipoyl transacylase): J7337_000869, J7337_001969.
Oxaloacetate <=> L-Aspartate. L-Aspartate + 2-Oxoglutarate <=> Oxaloacetate + L-Glutamate (R00355, EC 2.6.1.1). Catalysed by aspartate aminotransferase, cytoplasmic: J7337_004440, J7337_007713; aspartate aminotransferase, mitochondrial: GOT2.
alpha-Isopropylmalate => (2R,3S)-3-Isopropylmalate. (2R,3S)-3-Isopropylmalate <=> alpha-Isopropylmalate (R10170, EC 4.2.1.33). Catalysed by 3-isopropylmalate dehydratase: J7337_004148.
(2R,3S)-3-Isopropylmalate => 4-Methyl-2-oxopentanoate. (2R,3S)-3-Isopropylmalate + NAD+ <=> 4-Methyl-2-oxopentanoate + CO2 + NADH + H+ (R10052, EC 1.1.1.85). Catalysed by 3-isopropylmalate dehydrogenase: LEU2_1, LEU2_2, LEU1.
4-Methyl-2-oxopentanoate <=> L-Leucine. L-Leucine + 2-Oxoglutarate <=> 4-Methyl-2-oxopentanoate + L-Glutamate (R01090, EC 2.6.1.42). Catalysed by branched-chain amino acid aminotransferase: BAT1, J7337_004791, J7337_012021, J7337_013111.
4-Methyl-2-oxopentanoate => 3-Methylbutanoyl-CoA. 4-Methyl-2-oxopentanoate + CoA + NAD+ <=> 3-Methylbutanoyl-CoA + CO2 + NADH + H+ (R01651, EC 1.2.1.25). Catalysed by 2-oxoisovalerate dehydrogenase E1 component subunit alpha: J7337_001970, J7337_003877; 2-oxoisovalerate dehydrogenase E1 component subunit beta: J7337_001971, J7337_008394; dihydrolipoyl dehydrogenase: LPD1, J7337_009699; 2-oxoisovalerate dehydrogenase E2 component (dihydrolipoyl transacylase): J7337_000869, J7337_001969.
L-Alanine <=> Pyruvate. L-Alanine + Glyoxylate <=> Pyruvate + Glycine (R00369, EC 2.6.1.44). Catalysed by alanine-glyoxylate transaminase / serine-glyoxylate transaminase / serine-pyruvate transaminase: J7337_009973.
Links 2-Oxo-5-methylthiopentanoic acid and Homomethionine. 2-Oxo-5-methylthiopentanoic acid + L-Amino acid <=> Homomethionine + 2-Oxo acid (R08622, EC 2.6.1.-). Catalysed by branched-chain amino acid aminotransferase: BAT1, J7337_004791, J7337_012021, J7337_013111.
Links 2-Oxo-6-methylthiohexanoic acid and Dihomomethionine. 2-Oxo-6-methylthiohexanoic acid + L-Amino acid <=> Dihomomethionine + 2-Oxo acid (R08626, EC 2.6.1.-). Catalysed by branched-chain amino acid aminotransferase: BAT1, J7337_004791, J7337_012021, J7337_013111.

Name of this pathway: 2-Oxocarboxylic acid metabolism - Fusarium musae
KEGG pathway fmu01210
Class: Pathway map

[Modules complete in this genome]
Valine/isoleucine biosynthesis, pyruvate => valine / 2-oxobutanoate => isoleucine (M00019)
Ornithine biosynthesis, glutamate => ornithine (M00028)
Citrate cycle, first carbon oxidation, oxaloacetate => 2-oxoglutarate (M00010)
Citrate cycle, second carbon oxidation, 2-oxoglutarate => oxaloacetate (M00011)
Lysine biosynthesis, 2-oxoglutarate => 2-oxoadipate (M00433)
Leucine biosynthesis, 2-oxoisovalerate => 2-oxoisocaproate (M00432)
Pyruvate oxidation, pyruvate => acetyl-CoA (M00307)
